Carbon metabolism - Pseudomonas sp. HLS-6
KEGG pathway pshl01200
Organism: Pseudomonas sp. HLS-6
Projected from a reference pathway through KEGG orthologs, so not all of it need apply to this organism.
Only part of this genome's gene assignments is listed here.
Class: Pathway map

Carbon metabolism is the most basic aspect of life. This map presents an overall view of central carbon metabolism, where the number of carbons is shown for each compound denoted by a circle, excluding a cofactor (CoA, CoM, THF, or THMPT) that is replaced by an asterisk. The map contains carbon utilization pathways of glycolysis (map00010), pentose phosphate pathway (map00030), and citrate cycle (map00020), and six known carbon fixation pathways (map00710 and map00720) as well as some pathways of methane metabolism (map00680). The six carbon fixation pathways are: (1) reductive pentose phosphate cycle (Calvin cycle) in plants and cyanobacteria that perform oxygenic photosynthesis, (2) reductive citrate cycle in photosynthetic green sulfur bacteria and some chemolithoautotrophs, (3) 3-hydroxypropionate bi-cycle in photosynthetic green nonsulfur bacteria, two variants of 4-hydroxybutyrate pathways in Crenarchaeota called (4) hydroxypropionate-hydroxybutyrate cycle and (5) dicarboxylate-hydroxybutyrate cycle, and (6) reductive acetyl-CoA pathway in methanogenic bacteria.

Glycine cleavage system (module M00621, partly present):
1) Glycine + Lipoylprotein => [Protein]-S8-aminomethyldihydrolipoyllysine + CO2. Reaction R03425.
2) [Protein]-S8-aminomethyldihydrolipoyllysine + Tetrahydrofolate <=> Dihydrolipoylprotein + 5,10-Methylenetetrahydrofolate + Ammonia (R04125, EC 2.1.2.10). Catalysed by glycine cleavage system T protein (aminomethyltransferase): gcvT (CS390_05075), gcvT (CS390_23600).
3) Dihydrolipoylprotein => Lipoylprotein. Dihydrolipoylprotein + NAD+ <=> Lipoylprotein + NADH + H+ (R03815, EC 1.8.1.4). Catalysed by dihydrolipoyl dehydrogenase: lpdA (CS390_07175), lpdA (CS390_08285), lpdA (CS390_24430).
4) From the substrate of step 2: Glycine + Tetrahydrofolate => Ammonia + 5,10-Methylenetetrahydrofolate. Glycine + Tetrahydrofolate + NAD+ <=> 5,10-Methylenetetrahydrofolate + Ammonia + CO2 + NADH + H+ (R01221, EC 1.4.1.27). Catalysed by dihydrolipoyl dehydrogenase: lpdA; glycine cleavage system T protein (aminomethyltransferase): gcvT.

Pentose phosphate pathway, oxidative phase, glucose-6P => ribulose-5P (module M00006, partly present):
1) beta-D-Glucose 6-phosphate => D-Glucono-1,5-lactone 6-phosphate. Reaction R02736 or R10907.
2) D-Glucono-1,5-lactone 6-phosphate => 6-Phospho-D-gluconate. Reaction R02035.
3) 6-Phospho-D-gluconate => D-Ribulose 5-phosphate. 6-Phospho-D-gluconate + NADP+ <=> D-Ribulose 5-phosphate + CO2 + NADPH + H+ (R01528, EC 1.1.1.44). Catalysed by 6-phosphogluconate dehydrogenase: gnd (CS390_13835). Alternatively: 6-Phospho-D-gluconate + NAD+ <=> D-Ribulose 5-phosphate + CO2 + NADH + H+ (R10221, EC 1.1.1.343). Catalysed by 6-phosphogluconate dehydrogenase: gnd.

Further reactions:
  Acetyl-CoA => Malonyl-CoA. ATP + Acetyl-CoA + HCO3- <=> ADP + Orthophosphate + Malonyl-CoA (R00742, EC 6.4.1.2). Catalysed by acetyl-CoA carboxylase, biotin carboxylase subunit: accC (CS390_03040).
  Phosphoenolpyruvate => Pyruvate. ATP + Pyruvate <=> ADP + Phosphoenolpyruvate (R00200, EC 2.7.1.40). Catalysed by pyruvate kinase: pyk (CS390_07715), pyk (CS390_19695).
  O-Phospho-L-serine => L-Serine. O-Phospho-L-serine + H2O <=> L-Serine + Orthophosphate (R00582, EC 3.1.3.3). Catalysed by phosphoserine phosphatase: serB (CS390_02575).
  Pyruvate => Acetyl-CoA. Pyruvate + CoA + NAD+ <=> Acetyl-CoA + CO2 + NADH + H+ (R00209, EC 1.2.1.104). Catalysed by dihydrolipoyl dehydrogenase: lpdA.
  2-Oxoglutarate => Succinyl-CoA. 2-Oxoglutarate + CoA + NAD+ <=> Succinyl-CoA + CO2 + NADH + H+ (R08549, EC 1.2.1.105). Catalysed by dihydrolipoyl dehydrogenase: lpdA.
  L-Serine => Ammonia + Pyruvate. L-Serine <=> Pyruvate + Ammonia (R00220, EC 4.3.1.19). Catalysed by threonine dehydratase: ilvA (CS390_01370), ilvA (CS390_12525).
  Formaldehyde => Formate. Formaldehyde + NAD+ + H2O <=> Formate + NADH + H+ (R00604, EC 1.2.1.46). Catalysed by glutathione-independent formaldehyde dehydrogenase: fdhA (CS390_22665).
